2702.442 (emmamglass/bacterialvaginosis_interactions): Pyrimidine metabolism
Organism: Gardnerella vaginalis
34 reactions and 33 genes.
The model file names no subsystems; reactions are grouped by the subsystem or pathway that their identifiers have in BiGG, VMH, KEGG or MetaCyc, so a group may be only a fragment of its pathway.
Gene identifiers with a prefix, such as gvh:HMPREF9231_0805, appear to be sequence matches in KEGG and can belong to other species.

1. ODCase (rxn38244_c), EC 4.1.1.23
   Orotidylic acid + H+ → UMP + CO2  (cytosol)
   Genes: gvh:HMPREF9231_0805 or gvg:HMPREF0421_20750

2. Rxnqt-4150 (rxn31059_c), EC 3.1.3.5
   H2O + UMP → Uridine + Phosphate  (cytosol)
   Genes: bih:BIP78_1623

3. Uridine:Phosphate Alpha-D-Ribosyltransferase (rxn01366_c), EC 2.4.2.2, 2.4.2.3
   Phosphate + Uridine ⇌ Uracil + Ribose 1-phosphate  (cytosol)
   Genes: psyt:DSAG12_03462

4. UMP diphosphorylase (rxn29942_c), EC 2.4.2.9
   Uracil + PRPP → PPi + H+ + UMP  (cytosol)
   Genes: gvg:HMPREF0421_20089

5. Ump Kinase (rxn32095_c), EC 2.7.4.14, 2.7.4.22, 2.7.4.4
   ATP + H+ + UMP ⇌ ADP + UDP  (cytosol)
   Genes: gvg:HMPREF0421_20809 or ske:Sked_19860

6. dTTP:uridine 5'-phosphotransferase (rxn01516_c), EC 2.7.1.48
   Uridine + TTP ⇌ H+ + UMP + dTDP  (cytosol)

7. dUTP:uridine 5'-phosphotransferase (rxn01679_c), EC 2.7.1.48
   Uridine + dUTP ⇌ H+ + UMP + dUDP  (cytosol)

8. 2'-Deoxyuridine 5'-diphosphate:oxidized-thioredoxin (rxn30431_c), EC 1.17.4.1
   UDP + trdrd ⇌ dUDP + trdox + H2O  (cytosol)
   Genes: mev:Metev_0772 or gvh:HMPREF9231_0189 or gva:HMPREF0424_0176

9. ATP:dUMP phosphotransferase (rxn30447_c), EC 2.7.4.4, 2.7.4.9
   ATP + H+ + dUMP ⇌ ADP + dUDP  (cytosol)
   Genes: gvg:HMPREF0421_20269

10. 2'-Deoxycytidine diphosphate:oxidized-thioredoxin 2'-oxidoreductase (rxn30430_c), EC 1.17.4.1
   CDP + trdrd ⇌ dCDP + H2O + trdox  (cytosol)
   Genes: mev:Metev_0772 or gvh:HMPREF9231_0189 or gva:HMPREF0424_0176

11. Cytidylate Kinase (rxn28376_c), EC 2.7.4.14, 2.7.4.25
   ATP + H+ + dCMP ⇌ ADP + dCDP  (cytosol)
   Genes: ske:Sked_19860

12. Thioredoxin Reductase (Nadph) (rxn32758_c), EC 1.6.4.5, 1.8.1.9
   NADPH + H+ + trdox ⇌ NADP + trdrd  (cytosol)
   Genes: cmr:Cycma_1744 or tsm:ASU32_13775 or tvo:TVG1183005 or gvg:HMPREF0421_20118

13. Thymidylate Kinase (rxn33672_c), EC 2.7.4.12, 2.7.4.13, 2.7.4.9
   ATP + H+ + dTMP ⇌ dTDP + ADP  (cytosol)
   Genes: gvg:HMPREF0421_20269

14. deoxyuridine:orthophosphate 2-deoxy-D-ribosyltransferase (rxn01799_c), EC 2.4.2.1, 2.4.2.23, 2.4.2.3
   Phosphate + Deoxyuridine ⇌ deoxyribose-1-phosphate + Uracil  (cytosol)
   Genes: psyt:DSAG12_03462

15. CARBPSYN-RXN (rxn38060_c), EC 6.3.5.5
   H2O + 2 ATP + L-Glutamine + H2CO3 → Carbamoylphosphate + 2 ADP + Phosphate + L-Glutamate + 2 H+  (cytosol)
   Genes: gvh:HMPREF9231_0806 or haxi:HAALTHF_04080n or gvg:HMPREF0421_20757

16. ASPCARBTRANS-RXN (rxn35448_c), EC 2.1.3.2
   L-Aspartate + Carbamoylphosphate → Phosphate + H+ + N-Carbamoyl-L-aspartate  (cytosol)
   Genes: gvg:HMPREF0421_20748

17. Dihydroorotase (rxn35449_c), EC 3.5.2.3
   N-Carbamoyl-L-aspartate + H+ ⇌ H2O + S-Dihydroorotate  (cytosol)
   Genes: gvg:HMPREF0421_20749

18. (S)-Dihydroorotate:Nad+ Oxidoreductase (rxn01361_c), EC 1.3.1.14, 1.3.3.2
   S-Dihydroorotate + NAD ⇌ Orotate + NADH + H+  (cytosol)
   Genes: gvg:HMPREF0421_20752

19. OPRT (rxn38243_c), EC 2.4.2.10
   PPi + H+ + Orotidylic acid ⇌ PRPP + Orotate  (cytosol)
   Genes: gvh:HMPREF9231_0811 or bla:BLA_0674

20. (S)-dihydroorotate:quinone oxidoreductase (rxn31423_c), EC 1.3.5.2
   Chinone + S-Dihydroorotate ⇌ Quinol + Orotate  (cytosol)
   Genes: gvh:HMPREF9231_1161

21. 5'-Nucleotidase (Dcmp) (rxn29952_c), EC 3.1.3.-, 3.1.3.5
   dCMP + H2O → Deoxycytidine + Phosphate  (cytosol)
   Genes: bih:BIP78_1623

22. Cytidine-5'-Monophosphate Phosphohydrolase (rxn32982_c), EC 3.1.3.5, 3.1.3.91
   CMP + H2O → Cytidine + Phosphate  (cytosol)
   Genes: bih:BIP78_1623

23. Dctp Deaminase (rxn32567_c), EC 3.5.4.13
   dCTP + H2O + H+ ⇌ NH3 + dUTP  (cytosol)
   Genes: gvh:HMPREF9231_0072

24. Dutp Pyrophosphatase (rxn32257_c), EC 3.6.1.19, 3.6.1.23
   dUTP + H2O → PPi + 2 H+ + dUMP  (cytosol)
   Genes: cst:CLOST_0588 or gvg:HMPREF0421_20624 or gvg:HMPREF0421_20398

25. 5'-Nucleotidase (Dump) (rxn29956_c), EC 3.1.3.5
   dUMP + H2O → Deoxyuridine + Phosphate  (cytosol)
   Genes: bih:BIP78_1623

26. 5,10-Methylenetetrahydrofolate:dUMP C-methyltransferase (rxn32556_c), EC 2.1.1.45
   5-10-Methylenetetrahydrofolate + dUMP → dTMP + Dihydrofolate  (cytosol)
   Genes: gvg:HMPREF0421_20547

27. 5'-nucleotidase (dTMP) (rxn29955_c), EC 3.1.3.35, 3.1.3.5
   dTMP + H2O → Thymidine + Phosphate  (cytosol)
   Genes: bih:BIP78_1623

28. Cytidylate Kinase (rxn27766_c), EC 2.7.4.14, 2.7.4.25
   ATP + CMP + H+ ⇌ ADP + CDP  (cytosol)
   Genes: ske:Sked_19860

29. Cytidine-5'-Monophosphate Phosphoribohydrolase (rxn15049_c), EC 3.2.2.10
   H2O + CMP ⇌ Cytosine + alpha-D-Ribose 5-phosphate  (cytosol)
   Genes: prag:EKN56_03970

30. P1,P4-Bis(5'-Uridyl)-Tetraphosphate Uridylohydrolase (rxn00714_c), EC 3.6.1.17
   UppppU + H2O → UTP + H+ + UMP  (cytosol)
   Genes: pas:Pars_2202

31. CTP synthase (rxn33242_c), EC 6.3.4.2
   UTP + H2O + ATP + L-Glutamine → ADP + Phosphate + L-Glutamate + CTP + 2 H+  (cytosol)
   Genes: gvh:HMPREF9231_0452

32. CTP aminohydrolase (rxn00407_c), EC 3.5.4.13
   H2O + CTP + H+ ⇌ NH3 + UTP  (cytosol)
   Genes: gvh:HMPREF9231_0072

33. Utp:Ammonia Ligase (Adp-Forming) (rxn32058_c), EC 6.3.4.2
   ATP + NH3 + UTP → ADP + Phosphate + CTP + 2 H+  (cytosol)
   Genes: gvh:HMPREF9231_0452

34. ATP:pseudouridine 5'-phosphotransferase (rxn02375_c), EC 2.7.1.83
   Pseudouridine + ATP ⇌ Pseudouridine 5'-phosphate + ADP + H+  (cytosol)
   Genes: gvg:HMPREF0421_21148